One subsystem of AGORA2 Bacillus thuringiensis IBL 200, a genome-scale metabolic model of Bacillus thuringiensis IBL 200, version 2.01: 4 reactions and 15 genes.

reaction | equation | compartment | EC | gene rule | PMID
prephenate dehydrogenase | NAD+ + Prephenate → 3-(4-hydroxyphenyl)pyruvate + CO2 + NADH | cytosol | 1.3.1.12 | 527019.3.4079_15.peg | -
4-Hydroxyphenylpyruvate:Oxygen Oxidoreductase | 3-(4-hydroxyphenyl)pyruvate + O2 → CO2 + homogentisate | cytosol | 1.13.11.27 | BTHUR0013_RS01080 | -
Tyrosine Transaminase | 2-Oxoglutarate + L-tyrosine ⇌ 3-(4-hydroxyphenyl)pyruvate + L-glutamate | cytosol | 2.6.1.1, 2.6.1.5, 2.6.1.57, 2.6.1.9 | 527019.3.1159_21.peg or 527019.3.2565_17_20.peg or 527019.3.2565_17_20.peg or 527019.3.2623_16_21.peg or 527019.3.2623_16_21.peg or 527019.3.3064_21.peg or 527019.3.3631_21.peg or 527019.3.3658_21.peg or 527019.3.3780_21.peg or 527019.3.3838_21.peg or 527019.3.4078_17_20.peg or 527019.3.4078_17_20.peg or 527019.3.4194_21.peg or 527019.3.5152_21.peg or 527019.3.6150_21.peg | -
PrephenateNADP+ oxidoreductase(decarboxylating) | NADP+ + Prephenate → 3-(4-hydroxyphenyl)pyruvate + CO2 + NADPH | cytosol | 1.3.1.13 | BTHUR0013_RS14020 | -

Genes: BTHUR0013_RS01080, 527019.3.4079_15.peg, BTHUR0013_RS14020, 527019.3.1159_21.peg, 527019.3.2565_17_20.peg, 527019.3.2623_16_21.peg, 527019.3.3064_21.peg, 527019.3.3631_21.peg, 527019.3.3658_21.peg, 527019.3.3780_21.peg, 527019.3.3838_21.peg, 527019.3.4078_17_20.peg, 527019.3.4194_21.peg, 527019.3.5152_21.peg, 527019.3.6150_21.peg

Subsystem: Tyrosine metabolism